One subsystem of SRR9205996.asm1 (Gibbons-Lab/2021_microbiome_course_data), a genome-scale metabolic model of an organism or community that the file does not name: 27 reactions and 32 genes.
The model file names no subsystems; reactions are grouped by the subsystem or pathway that their identifiers have in BiGG, VMH, KEGG or MetaCyc, so a group may be only a fragment of its pathway.

1. ATP synthase (four protons for one ATP) (periplasm), EC 3.6.3.14
   ADP [cytosol] + 4 H+ [periplasm] + Phosphate [cytosol] ⇌ ATP [cytosol] + H2O [cytosol] + 3 H+ [cytosol]
   Genes: (k141_15_82 and k141_15_86) or (k141_15_86 and k141_15_87 and k141_15_88)
   MetaNetX MNXR96136

2. Calcium transport via ABC system, EC 3.6.3.8
   ATP [cytosol] + Calcium [extracellular space] + H2O [cytosol] → ADP [cytosol] + Calcium [cytosol] + H+ [cytosol] + Phosphate [cytosol]
   Genes: k141_37_39
   Rhea 18105, 18106; MetaNetX MNXR96434

3. Ubiquinol   cytochrome c reductase
   2 Ferricytochrome c C42H52FeN8O6S2 [cytosol] + 2 H+ [cytosol] + Ubiquinol-8 [cytosol] → 2 Ferrocytochrome c C42H53FeN8O6S2 [cytosol] + 2 H+ [periplasm] + Ubiquinone-8 [cytosol]
   MetaNetX MNXR96964

4. Cytochrome oxidase bd (ubiquinol-8: 2 protons)
   2 H+ [cytosol] + 0.5 O2 [cytosol] + Ubiquinol-8 [cytosol] → H2O [cytosol] + 2 H+ [extracellular space] + Ubiquinone-8 [cytosol]
   Genes: k141_34_30 or k141_34_31 or (k141_34_30 and k141_34_31)
   MetaNetX MNXR97031

5. Cytochrome oxidase bd (ubiquinol-8: 2 protons) (periplasm)
   2 H+ [cytosol] + 0.5 O2 [cytosol] + Ubiquinol-8 [cytosol] → H2O [cytosol] + 2 H+ [periplasm] + Ubiquinone-8 [cytosol]
   Genes: k141_34_30 and k141_34_31
   MetaNetX MNXR97031

6. Hydrogenase (ubiquinone-8: 2 protons) (periplasm)
   Hydrogen [cytosol] + 2 H+ [cytosol] + Ubiquinone-8 [cytosol] → 2 H+ [periplasm] + Ubiquinol-8 [cytosol]
   Genes: k141_39_9 or (k141_19_19 and k141_19_20)
   Rhea 29059, 29060; MetaNetX MNXR100753

7. D-lactate dehydrogenase
   D-Lactate + Ubiquinone-8 → Pyruvate + Ubiquinol-8  (cytosol)
   Genes: k141_34_258
   Rhea 29079, 29080; MetaNetX MNXR101039

8. Pyruvate oxidase
   H2O + Pyruvate + Ubiquinone-8 → Acetate + CO2 + Ubiquinol-8  (cytosol)
   Genes: k141_37_35
   Rhea 29167, 29168; MetaNetX MNXR103067

9. NADH dehydrogenase (ubiquinone-8 & 3 protons) (periplasm), EC 1.6.5.3
   4 H+ [cytosol] + Nicotinamide adenine dinucleotide - reduced [cytosol] + Ubiquinone-8 [cytosol] → 3 H+ [periplasm] + Nicotinamide adenine dinucleotide [cytosol] + Ubiquinol-8 [cytosol]
   Genes: (k141_34_110 and k141_34_112 and k141_34_114 and k141_34_116 and k141_34_118 and k141_34_119 and k141_34_174 and k141_39_9) or (k141_34_110 and k141_34_112 and k141_34_113 and k141_34_116 and k141_34_117 and k141_34_118 and k141_34_120 and k141_34_174 and k141_39_9) or (k141_34_110 and k141_34_112 and k141_34_113 and k141_34_114 and k141_34_116 and k141_34_118 and k141_34_119 and k141_34_120 and k141_34_174 and k141_39_9) or (k141_34_110 and k141_34_112 and k141_34_113 and k141_34_114 and k141_34_116 and k141_34_117 and k141_34_118 and k141_34_119 and k141_34_120 and k141_34_174 and k141_39_9)
   MetaNetX MNXR101864

10. NADH dehydrogenase (ubiquinone-8 )
   H+ + Nicotinamide adenine dinucleotide - reduced + Ubiquinone-8 → Nicotinamide adenine dinucleotide + Ubiquinol-8  (cytosol)
   Genes: k141_21_246 or k141_34_120 or (k141_34_112 and k141_34_113 and k141_34_114 and k141_34_116 and k141_34_117 and k141_34_118 and k141_34_119 and k141_34_120 and k141_34_174 and k141_39_10 and k141_39_9)
   Rhea 29107, 29108; MetaNetX MNXR101872

11. NADPH Quinone Reductase (Ubiquinone-8)
   H+ + Nicotinamide adenine dinucleotide phosphate - reduced + Ubiquinone-8 → Nicotinamide adenine dinucleotide phosphate + Ubiquinol-8  (cytosol)
   Genes: k141_21_246
   Rhea 29111, 29112; MetaNetX MNXR101891

12. Polyphosphate kinase
   ATP + Phosphate → ADP + Diphosphate  (cytosol)
   Genes: k141_15_116 or k141_40_24

13. Polyphosphate kinase
   ATP + Diphosphate → ADP + Inorganic triphosphate  (cytosol)
   Genes: k141_15_116 or k141_40_24

14. Succinate dehydrogenase (irreversible)
   Ubiquinone-8 + Succinate → Fumarate + Ubiquinol-8  (cytosol)
   Genes: k141_43_68
   Rhea 29187, 29188; MetaNetX MNXR99641

15. Thioredoxin reductase (NADPH), EC 1.6.4.5, 1.8.1.9
   H+ + Nicotinamide adenine dinucleotide phosphate - reduced + Oxidized thioredoxin → Nicotinamide adenine dinucleotide phosphate + Reduced thioredoxin  (cytosol)
   Genes: k141_10_120 or k141_12_16 or (k141_10_120 and k141_12_16)
   KEGG R02016; MetaNetX MNXR104766

16. Cytochrome oxidase bd (menaquinol-8: 2 protons) (periplasm)
   2 H+ [cytosol] + Menaquinol 8 [cytosol] + 0.5 O2 [cytosol] → H2O [cytosol] + 2 H+ [periplasm] + Menaquinone 8 [cytosol]
   Genes: (k141_34_30 and k141_34_31) or (k141_34_30 and k141_34_31 and k141_38_173 and k141_38_174)
   MetaNetX MNXR97032

17. Hydrogenase (menaquinone8: 2 protons) (periplasm)
   Hydrogen [cytosol] + 2 H+ [cytosol] + Menaquinone 8 [cytosol] → 2 H+ [periplasm] + Menaquinol 8 [cytosol]
   Genes: k141_19_19 and k141_19_20
   Rhea 29051, 29052; MetaNetX MNXR100754

18. Quinol monooxygenase (menaquinol 8)
   Menaquinol 8 + 2 O2 → 2 H+ + Menaquinone 8 + 2 Superoxide anion  (cytosol)
   Rhea 29183, 29184; MetaNetX MNXR103393

19. NADH dehydrogenase (menaquinone-8 & 0 protons)
   H+ + Menaquinone 8 + Nicotinamide adenine dinucleotide - reduced → Menaquinol 8 + Nicotinamide adenine dinucleotide  (cytosol)
   Genes: k141_21_246 or (k141_34_110 and k141_34_112 and k141_34_113 and k141_34_114 and k141_34_116 and k141_34_117 and k141_34_118 and k141_34_120 and k141_34_174 and k141_39_9) or (k141_34_112 and k141_34_113 and k141_34_114 and k141_34_116 and k141_34_117 and k141_34_118 and k141_34_119 and k141_34_120 and k141_34_174 and k141_39_10 and k141_39_9)
   Rhea 29243, 29244; MetaNetX MNXR101863

20. Thiosulfate Dehydrogenase menaquinone 8  periplasm
   2 H+ [periplasm] + Menaquinol 8 [cytosol] + Thiosulfate [periplasm] → Hydrogen sulfide [periplasm] + 2 H+ [cytosol] + Menaquinone 8 [cytosol] + Sulfite [periplasm]
   Genes: k141_6_74
   MetaNetX MNXR104960

21. NADH dehydrogenase (menaquinone-8 & 3 protons) (periplasm), EC 1.6.5.3
   4 H+ [cytosol] + Menaquinone 8 [cytosol] + Nicotinamide adenine dinucleotide - reduced [cytosol] → 3 H+ [periplasm] + Menaquinol 8 [cytosol] + Nicotinamide adenine dinucleotide [cytosol]
   Genes: (k141_34_110 and k141_34_112 and k141_34_114 and k141_34_116 and k141_34_118 and k141_34_119 and k141_34_174 and k141_39_9) or (k141_34_110 and k141_34_112 and k141_34_113 and k141_34_114 and k141_34_116 and k141_34_118 and k141_34_119 and k141_34_120 and k141_34_174 and k141_39_9) or (k141_34_110 and k141_34_112 and k141_34_113 and k141_34_114 and k141_34_116 and k141_34_117 and k141_34_118 and k141_34_119 and k141_34_120 and k141_34_174 and k141_39_9)
   MetaNetX MNXR101865

22. Hydrogenase (Demethylmenaquinone-8: 2 protons) (periplasm), EC 1.18.99.1
   2-Demethylmenaquinone 8 [cytosol] + Hydrogen [cytosol] + 2 H+ [cytosol] → 2-Demethylmenaquinol 8 [cytosol] + 2 H+ [periplasm]
   Genes: k141_19_19 and k141_19_20
   MetaNetX MNXR100755

23. Tetrathionate Dehydrogenase Demethylmenaquinol 8 periplasm
   2-Demethylmenaquinol 8 [cytosol] + Tetrathionate [periplasm] → 2-Demethylmenaquinone 8 [cytosol] + 2 H+ [periplasm] + 2 Thiosulfate [periplasm]
   MetaNetX MNXR104780

24. NADH dehydrogenase (demethylmenaquinone-8 & 3 protons) (periplasm), EC 1.6.5.3
   2-Demethylmenaquinone 8 [cytosol] + 4 H+ [cytosol] + Nicotinamide adenine dinucleotide - reduced [cytosol] → 2-Demethylmenaquinol 8 [cytosol] + 3 H+ [periplasm] + Nicotinamide adenine dinucleotide [cytosol]
   Genes: (k141_34_110 and k141_34_112 and k141_34_114 and k141_34_116 and k141_34_118 and k141_34_119 and k141_34_174 and k141_39_9) or (k141_34_110 and k141_34_112 and k141_34_113 and k141_34_114 and k141_34_116 and k141_34_118 and k141_34_119 and k141_34_120 and k141_34_174 and k141_39_9) or (k141_34_110 and k141_34_112 and k141_34_113 and k141_34_114 and k141_34_116 and k141_34_117 and k141_34_118 and k141_34_119 and k141_34_120 and k141_34_174 and k141_39_9)
   MetaNetX MNXR101866

25. Thiosulfate Dehydrogenase Demethylmenaquinol 8  periplasm
   2-Demethylmenaquinol 8 [cytosol] + 2 H+ [periplasm] + Thiosulfate [periplasm] → 2-Demethylmenaquinone 8 [cytosol] + Hydrogen sulfide [periplasm] + 2 H+ [cytosol] + Sulfite [periplasm]
   Genes: k141_6_74
   MetaNetX MNXR104961

26. NADH dehydrogenase (demethylmenaquinone-8 & 0 protons)
   2-Demethylmenaquinone 8 + H+ + Nicotinamide adenine dinucleotide - reduced → 2-Demethylmenaquinol 8 + Nicotinamide adenine dinucleotide  (cytosol)
   Genes: k141_21_246 or (k141_34_110 and k141_34_112 and k141_34_113 and k141_34_114 and k141_34_116 and k141_34_117 and k141_34_118 and k141_34_120 and k141_34_174 and k141_39_9) or (k141_34_112 and k141_34_113 and k141_34_114 and k141_34_116 and k141_34_117 and k141_34_118 and k141_34_119 and k141_34_120 and k141_34_174 and k141_39_10 and k141_39_9)
   Rhea 30507, 30508; MetaNetX MNXR101876

27. Thiosulfate Dehydrogenase ubiquinone 8  periplasm
   2 H+ [periplasm] + Ubiquinol-8 [cytosol] + Thiosulfate [periplasm] → Hydrogen sulfide [periplasm] + 2 H+ [cytosol] + Ubiquinone-8 [cytosol] + Sulfite [periplasm]
   Genes: k141_6_74
   MetaNetX MNXR104962

Subsystem: Oxidative Phosphorylation